A KEGG organism pathway
Organism: Frankia alni (Prokaryotes > Bacteria > Actinomycetota > Frankia) (part 2 of 8)
Projected from a reference pathway through KEGG orthologs, so not all of it need apply to this organism.

## Reaction sequence 14
(5) N-(L-Arginino)succinate <=> L-Arginine. N-(L-Arginino)succinate <=> Fumarate + L-Arginine (R01086, EC 4.3.2.1). Catalysed by argininosuccinate lyase: argH (FRAAL5201).
(6) L-Arginine <=> CO2 + Ammonia. L-Arginine + 2 H2O <=> L-Ornithine + CO2 + 2 Ammonia (R13308, EC 3.5.3.27). Catalysed by arginine dihydrolase: FRAAL4324.

## Reaction sequence 15
(1) L-Glutamate <=> N-Acetyl-L-glutamate. Acetyl-CoA + L-Glutamate <=> CoA + N-Acetyl-L-glutamate (R00259, EC 2.3.1.1). Catalysed by glutamate N-acetyltransferase / amino-acid N-acetyltransferase: argJ (FRAAL5207); N-acetylglutamate synthase: FRAAL6711.
(2) N-Acetyl-L-glutamate <=> N-Acetyl-L-glutamate 5-phosphate. ATP + N-Acetyl-L-glutamate <=> ADP + N-Acetyl-L-glutamate 5-phosphate (R02649, EC 2.7.2.8). Catalysed by acetylglutamate kinase: argB (FRAAL5206).
(3) N-Acetyl-L-glutamate 5-phosphate <=> N-Acetyl-L-glutamate 5-semialdehyde. N-Acetyl-L-glutamate 5-semialdehyde + Orthophosphate + NADP+ <=> N-Acetyl-L-glutamate 5-phosphate + NADPH + H+ (R03443, EC 1.2.1.38). Catalysed by N-acetyl-gamma-glutamyl-phosphate reductase: argC (FRAAL5208).
(4) N-Acetyl-L-glutamate 5-semialdehyde <=> N-Acetylornithine. N-Acetylornithine + 2-Oxoglutarate <=> N-Acetyl-L-glutamate 5-semialdehyde + L-Glutamate (R02283, EC 2.6.1.11). Catalysed by acetylornithine/N-succinyldiaminopimelate aminotransferase: argD.
(5) N-Acetylornithine <=> L-Ornithine. N-Acetylornithine + L-Glutamate <=> L-Ornithine + N-Acetyl-L-glutamate (R02282, EC 2.3.1.35). Catalysed by glutamate N-acetyltransferase / amino-acid N-acetyltransferase: argJ.

## Reaction sequence 16
(1) IMP <=> Xanthosine 5'-phosphate. IMP + NAD+ + H2O <=> Xanthosine 5'-phosphate + NADH + H+ (R01130, EC 1.1.1.205). Catalysed by IMP dehydrogenase: guaB (FRAAL1139), FRAAL1140.
(2) Xanthosine 5'-phosphate <=> GMP. ATP + Xanthosine 5'-phosphate + Ammonia <=> AMP + Diphosphate + GMP (R01230, EC 6.3.5.2). Catalysed by GMP synthase (glutamine-hydrolysing): guaA (FRAAL1150). Alternatively: ATP + Xanthosine 5'-phosphate + L-Glutamine + H2O <=> AMP + Diphosphate + GMP + L-Glutamate (R01231, EC 6.3.5.2). Catalysed by GMP synthase (glutamine-hydrolysing): guaA.
(3) GMP <=> GDP. ATP + GMP <=> ADP + GDP (R00332, EC 2.7.4.8). Catalysed by guanylate kinase: FRAAL0810, gmk (FRAAL5231).
(4) GDP <=> GTP. ATP + GDP <=> ADP + GTP (R00330, EC 2.7.4.6). Catalysed by nucleoside-diphosphate kinase: ndk (FRAAL1915).

## Reaction sequence 17
(1) UMP <=> UDP. ATP + UMP <=> ADP + UDP (R00158, EC 2.7.4.22). Catalysed by uridylate kinase: pyrH (FRAAL6542).
(2) UDP <=> UTP. ATP + UDP <=> ADP + UTP (R00156, EC 2.7.4.6). Catalysed by nucleoside-diphosphate kinase: ndk.
(3) UTP <=> CTP. ATP + UTP + Ammonia <=> ADP + Orthophosphate + CTP (R00571, EC 6.3.4.2). Catalysed by CTP synthase: pyrG (FRAAL5179). Alternatively: ATP + UTP + L-Glutamine + H2O <=> ADP + Orthophosphate + CTP + L-Glutamate (R00573, EC 6.3.4.2). Catalysed by CTP synthase: pyrG.
(4) CTP <=> CDP. ATP + CDP <=> ADP + CTP (R00570, EC 2.7.4.6). Catalysed by nucleoside-diphosphate kinase: ndk.

## Reaction sequence 18
(1) L-Aspartate <=> Iminoaspartate. L-Aspartate + Oxygen <=> Iminoaspartate + Hydrogen peroxide (R00481, EC 1.4.3.16). Catalysed by L-aspartate oxidase: nadB (FRAAL6672).
(2) Iminoaspartate <=> Quinolinate. Quinolinate + 2 H2O + Orthophosphate <=> Iminoaspartate + Glycerone phosphate (R04292, EC 2.5.1.72). Catalysed by quinolinate synthase: nadA (FRAAL5128).
(3) Quinolinate <=> Nicotinate D-ribonucleotide. Nicotinate D-ribonucleotide + Diphosphate + CO2 <=> Quinolinate + 5-Phospho-alpha-D-ribose 1-diphosphate (R03348, EC 2.4.2.19). Catalysed by nicotinate-nucleotide pyrophosphorylase (carboxylating): nadC (FRAAL6673).
(4) Nicotinate D-ribonucleotide <=> Deamino-NAD+. ATP + Nicotinate D-ribonucleotide <=> Diphosphate + Deamino-NAD+ (R03005, EC 2.7.7.18). Catalysed by nicotinate-nucleotide adenylyltransferase: nadD (FRAAL1936).
(5) Deamino-NAD+ <=> NAD+. ATP + Deamino-NAD+ + L-Glutamine + H2O <=> AMP + Diphosphate + NAD+ + L-Glutamate (R00257, EC 6.3.5.1). Catalysed by NAD+ synthase (glutamine-hydrolysing): nadE (FRAAL3251).

## Reaction sequence 19
(1) Pantothenate <=> D-4'-Phosphopantothenate. ATP + Pantothenate <=> ADP + D-4'-Phosphopantothenate (R03018, EC 2.7.1.33). Catalysed by type I pantothenate kinase: coaA (FRAAL4036), coaA (FRAAL4037); type III pantothenate kinase: conserved hypothetical protein (FRAAL6674).
(2) D-4'-Phosphopantothenate <=> (R)-4'-Phosphopantothenoyl-L-cysteine. CTP + D-4'-Phosphopantothenate + L-Cysteine <=> CMP + Diphosphate + (R)-4'-Phosphopantothenoyl-L-cysteine (R04231, EC 6.3.2.5). Catalysed by phosphopantothenoylcysteine decarboxylase / phosphopantothenate---cysteine ligase: FRAAL5228.
(3) (R)-4'-Phosphopantothenoyl-L-cysteine <=> Pantetheine 4'-phosphate. (R)-4'-Phosphopantothenoyl-L-cysteine <=> Pantetheine 4'-phosphate + CO2 (R03269, EC 4.1.1.36). Catalysed by phosphopantothenoylcysteine decarboxylase / phosphopantothenate---cysteine ligase: FRAAL5228.
(4) Pantetheine 4'-phosphate <=> Dephospho-CoA. ATP + Pantetheine 4'-phosphate <=> Diphosphate + Dephospho-CoA (R03035, EC 2.7.7.3). Catalysed by pantetheine-phosphate adenylyltransferase: coaD (FRAAL5808).
(5) Dephospho-CoA <=> CoA. ATP + Dephospho-CoA <=> ADP + CoA (R00130, EC 2.7.1.24). Catalysed by dephospho-CoA kinase: coaE (FRAAL4608).

## Reaction sequence 20
(1) Pimeloyl-[acyl-carrier protein] <=> 8-Amino-7-oxononanoate. Pimeloyl-[acyl-carrier protein] + L-Alanine <=> 8-Amino-7-oxononanoate + Acyl-carrier protein + CO2 (R10124, EC 2.3.1.47). Catalysed by 8-amino-7-oxononanoate synthase: bioF (FRAAL6001).
(2) New starting compound: Pimeloyl-CoA <=> 8-Amino-7-oxononanoate. Pimeloyl-CoA + L-Alanine <=> 8-Amino-7-oxononanoate + CoA + CO2 (R03210, EC 2.3.1.47). Catalysed by 8-amino-7-oxononanoate synthase: bioF.
(3) 8-Amino-7-oxononanoate <=> 7,8-Diaminononanoate. S-Adenosyl-L-methionine + 8-Amino-7-oxononanoate <=> S-Adenosyl-4-methylthio-2-oxobutanoate + 7,8-Diaminononanoate (R03231, EC 2.6.1.62). Catalysed by adenosylmethionine---8-amino-7-oxononanoate aminotransferase: bioA (FRAAL2296).
(4) 7,8-Diaminononanoate <=> Dethiobiotin. ATP + 7,8-Diaminononanoate + CO2 <=> ADP + Orthophosphate + Dethiobiotin (R03182, EC 6.3.3.3). Catalysed by dethiobiotin synthetase: bioD (FRAAL6002).
(5) Dethiobiotin <=> Biotin. Dethiobiotin + Sulfur donor + 2 S-Adenosyl-L-methionine + 2 e- + 2 H+ <=> Biotin + 2 L-Methionine + 2 5'-Deoxyadenosine (R01078, EC 2.8.1.6). Catalysed by biotin synthase: bioB (FRAAL6003).

## Reaction sequence 21
(1) L-Glutamate + L-Cysteine <=> gamma-L-Glutamyl-L-cysteine. ATP + L-Glutamate + L-Cysteine <=> ADP + Orthophosphate + gamma-L-Glutamyl-L-cysteine (R00894, EC 6.3.2.2). Catalysed by glutamate---cysteine ligase: gshA (FRAAL6840); glutamate---cysteine ligase / carboxylate-amine ligase: FRAAL1203, FRAAL3294.
(2) New starting compound: L-Histidine <=> Hercynine. L-Histidine + 3 S-Adenosyl-L-methionine + H+ <=> Hercynine + 3 S-Adenosyl-L-homocysteine (R01169, EC 2.1.1.44). Catalysed by L-histidine Nalpha-methyltransferase: FRAAL6843.
(3) gamma-L-Glutamyl-L-cysteine + Hercynine <=> gamma-L-Glutamyl-S-(hercyn-2-yl)-L-cysteine S-oxide. Hercynine + gamma-L-Glutamyl-L-cysteine + Oxygen <=> gamma-L-Glutamyl-S-(hercyn-2-yl)-L-cysteine S-oxide + H2O (R11013, EC 1.14.99.50). Catalysed by gamma-glutamyl hercynylcysteine S-oxide synthase: conserved hypothetical protein (FRAAL6841).
(4) gamma-L-Glutamyl-S-(hercyn-2-yl)-L-cysteine S-oxide <=> S-(Hercyn-2-yl)-L-cysteine S-oxide. gamma-L-Glutamyl-S-(hercyn-2-yl)-L-cysteine S-oxide + H2O <=> S-(Hercyn-2-yl)-L-cysteine S-oxide + L-Glutamate (R11021, EC 3.5.1.118). Catalysed by gamma-glutamyl hercynylcysteine S-oxide hydrolase: hypothetical protein (FRAAL6842).
(5) S-(Hercyn-2-yl)-L-cysteine S-oxide <=> Ergothioneine. S-(Hercyn-2-yl)-L-cysteine S-oxide + Reduced acceptor <=> Ergothioneine + Pyruvate + Ammonia + Acceptor (R11023, EC 4.4.1.36). Catalysed by hercynylcysteine S-oxide lyase: Hypothetical protein (FRAAL4529).

## Reaction sequence 22
(1) L-Glutamate <=> 4-Aminobutanoate. L-Glutamate <=> 4-Aminobutanoate + CO2 (R00261, EC 4.1.1.15). Catalysed by glutamate decarboxylase: gadB (FRAAL0380).
(2) 4-Aminobutanoate <=> Succinate semialdehyde. 4-Aminobutanoate + 2-Oxoglutarate <=> Succinate semialdehyde + L-Glutamate (R01648, EC 2.6.1.19). Catalysed by 4-aminobutyrate aminotransferase / (S)-3-amino-2-methylpropionate transaminase / 5-aminovalerate transaminase: gabT (FRAAL6081).
(3) Succinate semialdehyde <=> Succinate. Succinate semialdehyde + NAD+ + H2O <=> Succinate + NADH + H+ (R00713, EC 1.2.1.16). Catalysed by succinate-semialdehyde dehydrogenase / glutarate-semialdehyde dehydrogenase: gabD (FRAAL6362). Alternatively: Succinate semialdehyde + NADP+ + H2O <=> Succinate + NADPH + H+ (R00714, EC 1.2.1.16, 1.2.1.79). Catalysed by succinate-semialdehyde dehydrogenase / glutarate-semialdehyde dehydrogenase: gabD.

## Reaction sequence 23
(1) L-Methionine <=> S-Adenosyl-L-methionine. Orthophosphate + Diphosphate + S-Adenosyl-L-methionine <=> ATP + L-Methionine + H2O (R00177, EC 2.5.1.6). Catalysed by S-adenosylmethionine synthetase: metK (FRAAL4932), metK (FRAAL5227).
(2) S-Adenosyl-L-methionine <=> S-Adenosyl-L-homocysteine. S-Adenosyl-L-methionine + DNA cytosine <=> S-Adenosyl-L-homocysteine + 5-Methylcytosine in DNA (R04858, EC 2.1.1.37). Catalysed by DNA (cytosine-5)-methyltransferase 1: FRAAL0689.
(3) S-Adenosyl-L-homocysteine <=> L-Homocysteine. S-Adenosyl-L-homocysteine + H2O <=> Adenosine + L-Homocysteine (R00192, EC 3.13.2.1). Catalysed by adenosylhomocysteinase: ahcY (FRAAL1283), ahcY (FRAAL6781).
(4) L-Serine + L-Homocysteine <=> L-Cystathionine. L-Serine + L-Homocysteine <=> L-Cystathionine + H2O (R01290, EC 4.2.1.22). Catalysed by cystathionine beta-synthase: cysM (FRAAL0784).

## Reaction sequence 24
(1) IMP <=> N6-(1,2-Dicarboxyethyl)-AMP. GTP + IMP + L-Aspartate <=> GDP + Orthophosphate + N6-(1,2-Dicarboxyethyl)-AMP (R01135, EC 6.3.4.4). Catalysed by adenylosuccinate synthase: purA (FRAAL6660).
(2) N6-(1,2-Dicarboxyethyl)-AMP <=> AMP. N6-(1,2-Dicarboxyethyl)-AMP <=> Fumarate + AMP (R01083, EC 4.3.2.2). Catalysed by adenylosuccinate lyase: purB (FRAAL6665).
(3) AMP <=> ADP. ATP + AMP <=> 2 ADP (R00127, EC 2.7.4.3). Catalysed by adenylate kinase: adk (FRAAL1102), adk (FRAAL4963), FRAAL6192.
(4) ADP <=> ATP. ATP + NDP <=> ADP + Nucleoside triphosphate (R00331, EC 2.7.4.6). Catalysed by nucleoside-diphosphate kinase: ndk.

## Reaction sequence 25
(1) alpha-D-Glucose <=> alpha-D-Glucose 6-phosphate. Reaction R01786 (FRAAL5091, FRAAL5876), as in step 1 of reaction sequence 4. Alternatively: Reaction R02189 (ppgK), as in step 1 of reaction sequence 4.
(2) alpha-D-Glucose 6-phosphate <=> D-Glucose 1-phosphate. D-Glucose 1-phosphate <=> alpha-D-Glucose 6-phosphate (R00959, EC 5.4.2.2). Catalysed by phosphoglucomutase: pgm (FRAAL1935).
(3) D-Glucose 1-phosphate <=> UDP-glucose. UTP + D-Glucose 1-phosphate <=> Diphosphate + UDP-glucose (R00289, EC 2.7.7.9). Catalysed by UTP--glucose-1-phosphate uridylyltransferase: galU (FRAAL6397).

## Reaction sequence 26
(1) Glycine + Lipoylprotein <=> [Protein]-S8-aminomethyldihydrolipoyllysine + CO2 (R03425, EC 1.4.4.2). Catalysed by glycine cleavage system P protein (glycine dehydrogenase): gcvP (FRAAL6434).
(2) [Protein]-S8-aminomethyldihydrolipoyllysine + Tetrahydrofolate <=> Dihydrolipoylprotein + 5,10-Methylenetetrahydrofolate + Ammonia (R04125, EC 2.1.2.10). Catalysed by glycine cleavage system T protein (aminomethyltransferase): gcvT (FRAAL5148).
(3) Dihydrolipoylprotein <=> Lipoylprotein. Dihydrolipoylprotein + NAD+ <=> Lipoylprotein + NADH + H+ (R03815, EC 1.8.1.4). Catalysed by dihydrolipoyl dehydrogenase: lpd, lpdA.
(4) From the substrate of step 2: Glycine + Tetrahydrofolate <=> Ammonia + 5,10-Methylenetetrahydrofolate. Glycine + Tetrahydrofolate + NAD+ <=> 5,10-Methylenetetrahydrofolate + Ammonia + CO2 + NADH + H+ (R01221, EC 1.4.1.27). Catalysed by glycine cleavage system P protein (glycine dehydrogenase): gcvP; dihydrolipoyl dehydrogenase: lpd, lpdA; glycine cleavage system T protein (aminomethyltransferase): gcvT; glycine cleavage system H protein: gcvH (FRAAL2269).

## Reaction sequence 27
(1) D-Galactose <=> alpha-D-Galactose (R10619, EC 5.1.3.3). Catalysed by aldose 1-epimerase: FRAAL2426.
(2) alpha-D-Galactose <=> alpha-D-Galactose 1-phosphate. ATP + alpha-D-Galactose <=> ADP + alpha-D-Galactose 1-phosphate (R01092, EC 2.7.1.6). Catalysed by galactokinase: galK (FRAAL5626).
(3) alpha-D-Galactose 1-phosphate + UDP-glucose <=> UDP-alpha-D-galactose + D-Glucose 1-phosphate. UDP-glucose + alpha-D-Galactose 1-phosphate <=> D-Glucose 1-phosphate + UDP-alpha-D-galactose (R00955, EC 2.7.7.12). Catalysed by UDPglucose--hexose-1-phosphate uridylyltransferase: galT (FRAAL5627).
(4) UDP-alpha-D-galactose <=> UDP-glucose. UDP-glucose <=> UDP-alpha-D-galactose (R00291, EC 5.1.3.2). Catalysed by UDP-glucose 4-epimerase: FRAAL0508, galE (FRAAL0977), FRAAL1490, FRAAL3239, galE (FRAAL5746), FRAAL6008.

## Reaction sequence 28
(1) 3-Methyl-2-oxobutanoic acid + Acetyl-CoA <=> alpha-Isopropylmalate. alpha-Isopropylmalate + CoA <=> Acetyl-CoA + 3-Methyl-2-oxobutanoic acid + H2O (R01213, EC 2.3.3.13). Catalysed by 2-isopropylmalate synthase: leuA2 (FRAAL5838), leuA (FRAAL5846).
(2) alpha-Isopropylmalate => (2R,3S)-3-Isopropylmalate. alpha-Isopropylmalate <=> 2-Isopropylmaleate + H2O (R03968, EC 4.2.1.33). Catalysed by 3-isopropylmalate/(R)-2-methylmalate dehydratase large subunit: leuC (FRAAL5829); 3-isopropylmalate/(R)-2-methylmalate dehydratase small subunit: leuD (FRAAL5828). Then: (2R,3S)-3-Isopropylmalate <=> 2-Isopropylmaleate + H2O (R04001, EC 4.2.1.33). Catalysed by 3-isopropylmalate/(R)-2-methylmalate dehydratase large subunit: leuC; 3-isopropylmalate/(R)-2-methylmalate dehydratase small subunit: leuD.
(3) (2R,3S)-3-Isopropylmalate <=> 4-Methyl-2-oxopentanoate. (2R,3S)-3-Isopropylmalate + NAD+ <=> (2S)-2-Isopropyl-3-oxosuccinate + NADH + H+ (R04426, EC 1.1.1.85). Catalysed by 3-isopropylmalate dehydrogenase: leuB (FRAAL5843). Then: 4-Methyl-2-oxopentanoate + CO2 <=> (2S)-2-Isopropyl-3-oxosuccinate (R01652). Non-enzymatic.

## Reaction sequence 29 (genes listed for only part of it)
(1) Acetyl-CoA <=> Malonyl-CoA. ATP + Acetyl-CoA + HCO3- <=> ADP + Orthophosphate + Malonyl-CoA (R00742, EC 6.4.1.2). Catalysed by acetyl-CoA carboxylase, biotin carboxylase subunit: accC (FRAAL3198); acetyl-CoA carboxylase carboxyl transferase subunit alpha: accA (FRAAL3196); acetyl-CoA carboxylase biotin carboxyl carrier protein: accB (FRAAL3197), FRAAL6005; acetyl-CoA/propionyl-CoA/long-chain acyl-CoA carboxylase, biotin carboxylase, biotin carboxyl carrier protein: accC (FRAAL3198), accC (FRAAL1210); acetyl-CoA/propionyl-CoA carboxylase carboxyl transferase subunit: FRAAL3857, pccB (FRAAL5672).
(2) Malonyl-CoA <=> Malonyl-[acyl-carrier protein]. Malonyl-CoA + Acyl-carrier protein <=> CoA + Malonyl-[acyl-carrier protein] (R01626, EC 2.3.1.39). Catalysed by [acyl-carrier-protein] S-malonyltransferase: FRAAL5668.
(3) From the substrate of step 1: Acetyl-CoA <=> Acetyl-[acyl-carrier protein]. Reaction R01624. No gene is listed for this step.
(4) Acetyl-[acyl-carrier protein] + Malonyl-[acyl-carrier protein] <=> Acetoacetyl-[acp]. Acetyl-[acyl-carrier protein] + Malonyl-[acyl-carrier protein] <=> Acetoacetyl-[acp] + CO2 + Acyl-carrier protein (R04355, EC 2.3.1.179). Catalysed by 3-oxoacyl-[acyl-carrier-protein] synthase II: fabF (FRAAL3652), fab (FRAAL5671).
* Alternative to steps 3-4: Acetyl-CoA + Malonyl-[acyl-carrier protein] <=> Acetoacetyl-[acp]. Acetyl-CoA + Malonyl-[acyl-carrier protein] <=> Acetoacetyl-[acp] + CoA + CO2 (R10707, EC 2.3.1.180). Catalysed by 3-oxoacyl-[acyl-carrier-protein] synthase III: fabH (FRAAL0996), FRAAL4077, fabH (FRAAL5669).

## Reaction sequence 30
(1) Pyruvate + Thiamin diphosphate => 2-(alpha-Hydroxyethyl)thiamine diphosphate. Pyruvate + Thiamin diphosphate <=> 2-(alpha-Hydroxyethyl)thiamine diphosphate + CO2 (R00014, EC 1.2.4.1, 2.2.1.6). Catalysed by pyruvate dehydrogenase E1 component: hypothetical protein (FRAAL4521), aceE (FRAAL5051); acetolactate synthase I/II/III large subunit: ilvI; acetolactate synthase I/III small subunit: ilvH.
(2) 2-(alpha-Hydroxyethyl)thiamine diphosphate + Enzyme N6-(lipoyl)lysine <=> [Dihydrolipoyllysine-residue acetyltransferase] S-acetyldihydrolipoyllysine + Thiamin diphosphate (R03270, EC 1.2.4.1). Catalysed by pyruvate dehydrogenase E1 component: hypothetical protein, aceE.
(3) [Dihydrolipoyllysine-residue acetyltransferase] S-acetyldihydrolipoyllysine => Acetyl-CoA + Enzyme N6-(dihydrolipoyl)lysine. Acetyl-CoA + Enzyme N6-(dihydrolipoyl)lysine <=> CoA + [Dihydrolipoyllysine-residue acetyltransferase] S-acetyldihydrolipoyllysine (R02569, EC 2.3.1.12). Catalysed by pyruvate dehydrogenase E2 component (dihydrolipoyllysine-residue acetyltransferase): sucB (FRAAL5152).
* Alternative to steps 1-3: Pyruvate <=> Acetyl-CoA. Pyruvate + CoA + NAD+ <=> Acetyl-CoA + CO2 + NADH + H+ (R00209, EC 1.2.1.104). Catalysed by pyruvate dehydrogenase E1 component: hypothetical protein, aceE; dihydrolipoyl dehydrogenase: lpd, lpdA; pyruvate dehydrogenase E2 component (dihydrolipoyllysine-residue acetyltransferase): sucB. Alternatively: 2 Reduced ferredoxin + Acetyl-CoA + CO2 + 2 H+ <=> 2 Oxidized ferredoxin + Pyruvate + CoA (R01196, EC 1.2.7.1, 1.2.7.11). Catalysed by 2-oxoglutarate/2-oxoacid ferredoxin oxidoreductase subunit alpha: FRAAL1051, FRAAL6799; 2-oxoglutarate/2-oxoacid ferredoxin oxidoreductase subunit beta: FRAAL1050, FRAAL6798; pyruvate-ferredoxin/flavodoxin oxidoreductase: FRAAL3253. Alternatively: Pyruvate + CoA + Oxidized flavodoxin <=> Acetyl-CoA + CO2 + Reduced flavodoxin (R10866, EC 1.2.8.1). Catalysed by pyruvate-ferredoxin/flavodoxin oxidoreductase: FRAAL3253.
(4) Enzyme N6-(dihydrolipoyl)lysine <=> Enzyme N6-(lipoyl)lysine. Reaction R07618 (lpd, lpdA), as in step 6 of reaction sequence 1.

## Reaction sequence 31
(1) D-Glucose 1-phosphate <=> dTDP-glucose. dTTP + D-Glucose 1-phosphate <=> Diphosphate + dTDP-glucose (R02328, EC 2.7.7.24). Catalysed by glucose-1-phosphate thymidylyltransferase: FRAAL1228.
(2) dTDP-glucose <=> dTDP-4-oxo-6-deoxy-D-glucose. dTDP-glucose <=> dTDP-4-oxo-6-deoxy-D-glucose + H2O (R06513, EC 4.2.1.46). Catalysed by dTDP-glucose 4,6-dehydratase: FRAAL2041, strE (FRAAL4549), rfbB (FRAAL5747).
(3) dTDP-4-oxo-6-deoxy-D-glucose <=> dTDP-4-dehydro-beta-L-rhamnose (R06514, EC 5.1.3.13). Catalysed by dTDP-4-dehydrorhamnose 3,5-epimerase: rfbC (FRAAL5989), FRAAL6255.
(4) dTDP-4-dehydro-beta-L-rhamnose <=> dTDP-L-rhamnose. dTDP-L-rhamnose + NADP+ <=> dTDP-4-dehydro-beta-L-rhamnose + NADPH + H+ (R02777, EC 1.1.1.133). Catalysed by dTDP-4-dehydrorhamnose reductase: FRAAL1230.

## Reaction sequence 32 (genes listed for only part of it)
(1) D-Glucose 1-phosphate <=> UDP-glucose. Reaction R00289 (galU), as in step 3 of reaction sequence 25.
(2) UDP-glucose <=> Amylose. UDP-glucose + Amylose <=> UDP + Amylose (R00292, EC 2.4.1.11). Catalysed by glycogen synthase: FRAAL1901, hypothetical protein (FRAAL5287), hypothetical protein (FRAAL6625).
(3) From the substrate of step 1: D-Glucose 1-phosphate <=> ADP-glucose. ATP + D-Glucose 1-phosphate <=> Diphosphate + ADP-glucose (R00948, EC 2.7.7.27). Catalysed by glucose-1-phosphate adenylyltransferase: glgC (FRAAL4553).
(4) ADP-glucose <=> Amylose. Reaction R02421. No gene is listed for this step.
(5) Amylose <=> Starch (R02110, EC 2.4.1.18). Catalysed by 1,4-alpha-glucan branching enzyme: glgB (FRAAL5902).

## Reaction sequence 33
(1) Octanoyl-[acp] <=> [Lipoyl-carrier protein E2]-N6-octanoyl-L-lysine. Octanoyl-[acp] + Lipoyl-carrier protein E2 <=> [Lipoyl-carrier protein E2]-N6-octanoyl-L-lysine + Acyl-carrier protein (R12427, EC 2.3.1.181). Catalysed by lipoyl(octanoyl) transferase: lipB (FRAAL5156).
(2) [Lipoyl-carrier protein E2]-N6-octanoyl-L-lysine <=> Enzyme N6-(dihydrolipoyl)lysine. [Lipoyl-carrier protein E2]-N6-octanoyl-L-lysine + [Fe-S] cluster scaffold protein carrying a [4Fe-4S]2+ cluster + 2 S-Adenosyl-L-methionine + 2 Reduced [2Fe-2S] ferredoxin + 8 H+ <=> Enzyme N6-(dihydrolipoyl)lysine + [Fe-S] cluster scaffold protein + 2 Hydrogen sulfide + 4 Fe2+ + 2 L-Methionine + 2 5'-Deoxyadenosine + 2 Oxidized [2Fe-2S] ferredoxin (R12423, EC 2.8.1.8). Catalysed by lipoyl synthase: lipA (FRAAL5157).
(3) From the substrate of step 1: Octanoyl-[acp] <=> [Glycine cleavage system H]-N6-octanoyl-L-lysine. Octanoyl-[acp] + Glycine cleavage system H <=> [Glycine cleavage system H]-N6-octanoyl-L-lysine + Acyl-carrier protein (R12428, EC 2.3.1.181). Catalysed by lipoyl(octanoyl) transferase: lipB.
(4) [Glycine cleavage system H]-N6-octanoyl-L-lysine <=> Dihydrolipoylprotein. [Glycine cleavage system H]-N6-octanoyl-L-lysine + [Fe-S] cluster scaffold protein carrying a [4Fe-4S]2+ cluster + 2 S-Adenosyl-L-methionine + 2 Reduced [2Fe-2S] ferredoxin + 8 H+ <=> Dihydrolipoylprotein + [Fe-S] cluster scaffold protein + 2 Hydrogen sulfide + 4 Fe2+ + 2 L-Methionine + 2 5'-Deoxyadenosine + 2 Oxidized [2Fe-2S] ferredoxin (R12424, EC 2.8.1.8). Catalysed by lipoyl synthase: lipA.

## Reaction sequence 34
(1) D-Fructose 6-phosphate <=> D-Glucosamine 6-phosphate. L-Glutamine + D-Fructose 6-phosphate <=> L-Glutamate + D-Glucosamine 6-phosphate (R00768, EC 2.6.1.16). Catalysed by glutamine---fructose-6-phosphate transaminase (isomerizing): glmS (FRAAL1117).
(2) D-Glucosamine 6-phosphate <=> alpha-D-Glucosamine 1-phosphate. alpha-D-Glucosamine 1-phosphate <=> D-Glucosamine 6-phosphate (R02060, EC 5.4.2.10). Catalysed by phosphoglucosamine mutase: glmM (FRAAL1116).
(3) alpha-D-Glucosamine 1-phosphate <=> N-Acetyl-alpha-D-glucosamine 1-phosphate. Acetyl-CoA + alpha-D-Glucosamine 1-phosphate <=> CoA + N-Acetyl-alpha-D-glucosamine 1-phosphate (R05332, EC 2.3.1.157). Catalysed by bifunctional UDP-N-acetylglucosamine pyrophosphorylase / glucosamine-1-phosphate N-acetyltransferase: glmU (FRAAL6282).
(4) N-Acetyl-alpha-D-glucosamine 1-phosphate <=> UDP-N-acetyl-alpha-D-glucosamine. UTP + N-Acetyl-alpha-D-glucosamine 1-phosphate <=> Diphosphate + UDP-N-acetyl-alpha-D-glucosamine (R00416, EC 2.7.7.23). Catalysed by bifunctional UDP-N-acetylglucosamine pyrophosphorylase / glucosamine-1-phosphate N-acetyltransferase: glmU.

## Reaction sequence 35
(1) Dimethylallyl diphosphate + Isopentenyl diphosphate <=> Geranyl diphosphate. Dimethylallyl diphosphate + Isopentenyl diphosphate <=> Diphosphate + Geranyl diphosphate (R01658, EC 2.5.1.1). Catalysed by geranylgeranyl diphosphate synthase, type I: fppS (FRAAL1431), idsA (FRAAL2161).
(2) Geranyl diphosphate + Isopentenyl diphosphate <=> trans,trans-Farnesyl diphosphate. Geranyl diphosphate + Isopentenyl diphosphate <=> Diphosphate + trans,trans-Farnesyl diphosphate (R02003, EC 2.5.1.10). Catalysed by geranylgeranyl diphosphate synthase, type I: fppS, idsA.
(3) trans,trans-Farnesyl diphosphate + Isopentenyl diphosphate <=> Geranylgeranyl diphosphate. trans,trans-Farnesyl diphosphate + Isopentenyl diphosphate <=> Diphosphate + Geranylgeranyl diphosphate (R02061, EC 2.5.1.29). Catalysed by geranylgeranyl diphosphate synthase, type I: fppS, idsA.

## Reaction sequence 36
(1) L-Glutamate <=> L-Glutamyl 5-phosphate. ATP + L-Glutamate <=> ADP + L-Glutamyl 5-phosphate (R00239, EC 2.7.2.11). Catalysed by glutamate 5-kinase: proB (FRAAL1928).
(2) L-Glutamyl 5-phosphate <=> L-Glutamate 5-semialdehyde. L-Glutamate 5-semialdehyde + Orthophosphate + NADP+ <=> L-Glutamyl 5-phosphate + NADPH + H+ (R03313, EC 1.2.1.41). Catalysed by glutamate-5-semialdehyde dehydrogenase: proA (FRAAL1931).
(3) L-Glutamate 5-semialdehyde <=> (S)-1-Pyrroline-5-carboxylate. L-Glutamate 5-semialdehyde <=> (S)-1-Pyrroline-5-carboxylate + H2O (R03314). Non-enzymatic.
(4) (S)-1-Pyrroline-5-carboxylate <=> L-Proline. L-Proline + NADP+ <=> (S)-1-Pyrroline-5-carboxylate + NADPH + H+ (R01251, EC 1.5.1.2). Catalysed by pyrroline-5-carboxylate reductase: proC (FRAAL0974).

## Reaction sequence 37
(1) Propanoyl-CoA <=> (S)-Methylmalonyl-CoA. ATP + Propanoyl-CoA + HCO3- <=> ADP + Orthophosphate + (S)-Methylmalonyl-CoA (R01859, EC 6.4.1.3). Catalysed by propionyl-CoA carboxylase alpha subunit: accC (FRAAL1668); propionyl-CoA carboxylase beta subunit: pcc (FRAAL1212); acetyl-CoA/propionyl-CoA/long-chain acyl-CoA carboxylase, biotin carboxylase, biotin carboxyl carrier protein: accC; acetyl-CoA/propionyl-CoA carboxylase carboxyl transferase subunit: FRAAL3857, pccB; acyl-CoA carboxylase epsilon subunit: FRAAL1211.
(2) (S)-Methylmalonyl-CoA <=> (R)-Methylmalonyl-CoA. (R)-Methylmalonyl-CoA <=> (S)-Methylmalonyl-CoA (R02765, EC 5.1.99.1). Catalysed by methylmalonyl-CoA/ethylmalonyl-CoA epimerase: FRAAL4275.
(3) (R)-Methylmalonyl-CoA <=> Succinyl-CoA (R00833, EC 5.4.99.2). Catalysed by methylmalonyl-CoA mutase: mutB (FRAAL4950), mutA (FRAAL4951).

## Reaction sequence 38
(1) D-Fructose 6-phosphate <=> D-Mannose 6-phosphate. D-Mannose 6-phosphate <=> D-Fructose 6-phosphate (R00772, EC 5.3.1.8). Catalysed by mannose-6-phosphate isomerase: manA (FRAAL1268); glucose/mannose-6-phosphate isomerase: FRAAL1273.
(2) D-Mannose 6-phosphate <=> D-Mannose 1-phosphate (R01818, EC 5.4.2.8). Catalysed by phosphomannomutase: FRAAL1199, manB (FRAAL1271); mannose-1-phosphate guanylyltransferase / phosphomannomutase: FRAAL2265.
(3) D-Mannose 1-phosphate <=> GDP-mannose. GTP + D-Mannose 1-phosphate <=> Diphosphate + GDP-mannose (R00885, EC 2.7.7.13). Catalysed by mannose-1-phosphate guanylyltransferase: FRAAL1255; mannose-1-phosphate guanylyltransferase / phosphomannomutase: FRAAL2265.

## Reaction sequence 39
(1) L-Serine <=> O-Acetyl-L-serine. L-Serine + Acetyl-CoA <=> O-Acetyl-L-serine + CoA (R00586, EC 2.3.1.30). Catalysed by serine O-acetyltransferase: cysE (FRAAL3351), FRAAL6257.
(2) O-Acetyl-L-serine + Hydrogen sulfide <=> L-Cysteine. O-Acetyl-L-serine + Hydrogen sulfide <=> L-Cysteine + Acetate (R00897, EC 2.5.1.47). Catalysed by cysteine synthase: FRAAL3176, cysK (FRAAL3350).

## Reaction sequence 40
(1) Starch <=> D-Glucose 1-phosphate. Starch + Orthophosphate <=> Amylose + D-Glucose 1-phosphate (R02111, EC 2.4.1.1). Catalysed by glycogen phosphorylase: glgP (FRAAL5884); 4-alpha-glucanotransferase: malQ (FRAAL1852); glycogen debranching enzyme: glgX (FRAAL5883).
(2) D-Glucose 1-phosphate <=> D-Glucose 6-phosphate (R08639, EC 5.4.2.2). Catalysed by phosphoglucomutase: pgm.

## Reaction sequence 41
(1) L-Proline <=> (S)-1-Pyrroline-5-carboxylate. L-Proline + Quinone <=> (S)-1-Pyrroline-5-carboxylate + Hydroquinone (R01253, EC 1.5.5.2). Catalysed by proline dehydrogenase: FRAAL4348.
(2) (S)-1-Pyrroline-5-carboxylate <=> L-Glutamate 5-semialdehyde. L-Glutamate 5-semialdehyde <=> (S)-1-Pyrroline-5-carboxylate + H2O (R03314). Non-enzymatic.
(3) L-Glutamate 5-semialdehyde <=> L-Glutamate. L-Glutamate 5-semialdehyde + NADP+ + H2O <=> L-Glutamate + NADPH + H+ (R13148, EC 1.2.1.88). Catalysed by 1-pyrroline-5-carboxylate dehydrogenase: putA (FRAAL4347).

## Reaction sequence 42 (genes listed for only part of it)
(1) Palmitoyl-CoA <=> trans-Hexadec-2-enoyl-CoA. Palmitoyl-CoA + FAD <=> trans-Hexadec-2-enoyl-CoA + FADH2 (R01279, EC 1.3.8.7, 1.3.8.8). Catalysed by acyl-CoA dehydrogenase: FRAAL3056, FRAAL3208, FRAAL3504, FRAAL3561, FRAAL4769, FRAAL4882; long-chain-acyl-CoA dehydrogenase: FRAAL4870.
(2) trans-Hexadec-2-enoyl-CoA <=> (S)-3-Hydroxyhexadecanoyl-CoA. Reaction R04738. No gene is listed for this step.
(3) (S)-3-Hydroxyhexadecanoyl-CoA <=> 3-Oxopalmitoyl-CoA. Reaction R04737. No gene is listed for this step.
(4) 3-Oxopalmitoyl-CoA <=> Tetradecanoyl-CoA + Acetyl-CoA. Tetradecanoyl-CoA + Acetyl-CoA <=> CoA + 3-Oxopalmitoyl-CoA (R03991, EC 2.3.1.16). Catalysed by acetyl-CoA acyltransferase: FRAAL2514, FRAAL2097, FRAAL3848, fadA (FRAAL4934), fadA (FRAAL5482).
(5) Tetradecanoyl-CoA <=> trans-Tetradec-2-enoyl-CoA. Tetradecanoyl-CoA + FAD <=> trans-Tetradec-2-enoyl-CoA + FADH2 (R03990, EC 1.3.8.7, 1.3.8.8). Catalysed by acyl-CoA dehydrogenase: FRAAL3056, FRAAL3208, FRAAL3504, FRAAL3561, FRAAL4769, FRAAL4882; long-chain-acyl-CoA dehydrogenase: FRAAL4870.
(6) trans-Tetradec-2-enoyl-CoA <=> (S)-3-Hydroxytetradecanoyl-CoA. Reaction R04740. No gene is listed for this step.
(7) (S)-3-Hydroxytetradecanoyl-CoA <=> 3-Oxotetradecanoyl-CoA. Reaction R04739. No gene is listed for this step.
(8) 3-Oxotetradecanoyl-CoA <=> Lauroyl-CoA + Acetyl-CoA. Lauroyl-CoA + Acetyl-CoA <=> CoA + 3-Oxotetradecanoyl-CoA (R03858, EC 2.3.1.16). Catalysed by acetyl-CoA acyltransferase: FRAAL2514, FRAAL2097, FRAAL3848, fadA.
(9) Lauroyl-CoA <=> 2-trans-Dodecenoyl-CoA. Lauroyl-CoA + FAD <=> 2-trans-Dodecenoyl-CoA + FADH2 (R03857, EC 1.3.8.7, 1.3.8.8). Catalysed by acyl-CoA dehydrogenase: FRAAL3056, FRAAL3208, FRAAL3504, FRAAL3561, FRAAL4769, FRAAL4882; long-chain-acyl-CoA dehydrogenase: FRAAL4870.
(10) 2-trans-Dodecenoyl-CoA <=> (S)-3-Hydroxydodecanoyl-CoA. Reaction R04170. No gene is listed for this step.
(11) (S)-3-Hydroxydodecanoyl-CoA <=> 3-Oxododecanoyl-CoA. Reaction R04741. No gene is listed for this step.
(12) 3-Oxododecanoyl-CoA <=> Decanoyl-CoA + Acetyl-CoA. Decanoyl-CoA + Acetyl-CoA <=> CoA + 3-Oxododecanoyl-CoA (R04742, EC 2.3.1.16). Catalysed by acetyl-CoA acyltransferase: FRAAL2514, FRAAL2097, FRAAL3848, fadA.
(13) Decanoyl-CoA <=> trans-Dec-2-enoyl-CoA. Decanoyl-CoA + FAD <=> trans-Dec-2-enoyl-CoA + FADH2 (R04754, EC 1.3.8.7, 1.3.8.8). Catalysed by acyl-CoA dehydrogenase: FRAAL3056, FRAAL3208, FRAAL3504, FRAAL3561, FRAAL4769, FRAAL4882; long-chain-acyl-CoA dehydrogenase: FRAAL4870.
(14) trans-Dec-2-enoyl-CoA <=> (S)-Hydroxydecanoyl-CoA. Reaction R04744. No gene is listed for this step.
(15) (S)-Hydroxydecanoyl-CoA <=> 3-Oxodecanoyl-CoA. Reaction R04743. No gene is listed for this step.
(16) 3-Oxodecanoyl-CoA <=> Octanoyl-CoA + Acetyl-CoA. Octanoyl-CoA + Acetyl-CoA <=> CoA + 3-Oxodecanoyl-CoA (R03778, EC 2.3.1.16). Catalysed by acetyl-CoA acyltransferase: FRAAL2514, FRAAL2097, FRAAL3848, fadA.

The pathway described above: Metabolic pathways - Frankia alni
KEGG pathway fal01100
